Riboflavin metabolism in an organism or community that the file does not name
Subsystem of SRR9275277.asm1 (Gibbons-Lab/2021_microbiome_course_data), a genome-scale metabolic model of an organism or community that the file does not name. It holds 3 reactions and 4 genes.
The model file names no subsystems; reactions are grouped by the subsystem or pathway that their identifiers have in BiGG, VMH, KEGG or MetaCyc, so a group may be only a fragment of its pathway.

1. Acid phosphatase (FMN) (ACP1_FMN), EC 3.1.3.102, 3.1.3.2
   FMN C17H19N4O9P + H2O → Phosphate + Riboflavin C17H20N4O6  (cytosol)
   Genes: k141_41_9 or k141_60_143
   Rhea 35587, 35588; KEGG R00548; MetaNetX MNXR95393

2. GTP cyclohydrolase II (GTPCII)
   GTP + 3 H2O → 2 5 Diamino 6 hydroxy 4 5 phosphoribosylamino pyrimidine + Formate + 2 H+ + Diphosphate  (cytosol)
   Genes: k141_45_62
   MetaNetX MNXR100454

3. Diaminohydroxyphosphoribosylaminopyrimidine deaminase (DHPPDA)
   2 5 Diamino 6 hydroxy 4 5 phosphoribosylamino pyrimidine + H2O + H+ → 5-Amino-6-(5'-phosphoribosylamino)uracil + Ammonium  (cytosol)
   Genes: k141_52_64
   MetaNetX MNXR97430

Genes: k141_41_9, k141_60_143, k141_52_64, k141_45_62